AGORA2 Staphylococcus aureus M0144: Tyrosine metabolism
Organism: Staphylococcus aureus M0144
3 reactions and 4 genes.

reaction | equation | compartment | EC | gene rule | PMID
prephenate dehydrogenase | NAD+ + Prephenate => 3-(4-hydroxyphenyl)pyruvate + CO2 + NADH | cytosol | 1.3.1.12 | 1158511.3.2084_15.peg | -
Tyrosine Transaminase | 2-Oxoglutarate + L-tyrosine <=> 3-(4-hydroxyphenyl)pyruvate + L-glutamate | cytosol | 2.6.1.1, 2.6.1.5, 2.6.1.57, 2.6.1.9 | 1158511.3.1456_17.peg or 1158511.3.28_21.peg | -
PrephenateNADP+ oxidoreductase(decarboxylating) | NADP+ + Prephenate => 3-(4-hydroxyphenyl)pyruvate + CO2 + NADPH | cytosol | 1.3.1.13 | UG5_RS14480 | -